Galactose metabolism in Helicobacter pylori GAM263BFi
Subsystem of AGORA2 Helicobacter pylori GAM263BFi, a genome-scale metabolic model of Helicobacter pylori GAM263BFi, version 2.01. It holds 3 reactions and 8 genes.
Reactions are grouped by the subsystem they have in other AGORA2 strains.

reaction | equation | compartment | EC | gene rule | PMID
2-dehydro-3-deoxy-6-phosphogalactonate aldolase | 2-Dehydro-3-deoxy-D-galactonate 6-phosphate <=> Glyceraldehyde 3-phosphate + Pyruvate | cytoplasm | 4.1.2.21 | WP_000850904.1 or HMPREF1419_RS07415 or WP_025451359.1 or HMPREF1419_RS0101915 | -
UTP-Glucose-1-Phosphate Uridylyltransferase | D-Glucose 1-phosphate + H+ + UTP <=> Diphosphate + UDPglucose | cytoplasm | 2.7.7.9 | HMPREF1419_RS06175 or WP_001955880.1 | -
UDPglucose 4-Epimerase | UDPglucose <=> UDP-D-galactose(2-) | cytoplasm | 5.1.3.2 | HMPREF1419_RS05490 or WP_001186087.1 | -